Secondary transporters in an organism or community that the file does not name
Subsystem of GEM_coregenes_L_fermentum__in_MRS (Wannesvb/2025_GEMS_syncom_vagina), a genome-scale metabolic model of an organism or community that the file does not name. It holds 4 reactions and 2 genes.
The model file names no subsystems; reactions are grouped by the subsystem or pathway that their identifiers have in BiGG, VMH, KEGG or MetaCyc, so a group may be only a fragment of its pathway.

reaction | equation | compartment | EC | gene rule | PMID
CAt6 | Calcium [cytosol] + Sodium [extracellular space] ⇌ Calcium [extracellular space] + Sodium [cytosol] | several | - | - | -
CHORt2: Chorismate transport inout via proton symport | Chorismate [extracellular space] + H+ [extracellular space] → Chorismate [cytosol] + H+ [cytosol] | several | - | - | -
MALt3r | H+ [extracellular space] + L-Malate [cytosol] → H+ [cytosol] + L-Malate [extracellular space] | several | - | GCA_016939065_1_ASM1693906v1_protein_faa_MBN2933241_1 | -
r2136: Major Facilitator(MFS) TCDB:2.A.1.14.6 | Sodium [extracellular space] + Phosphate [extracellular space] → Sodium [cytosol] + Phosphate [cytosol] | several | - | GCA_001807655_1_ASM180765v1_protein_faa_OFT09922_1 | -